Reference model paer: Reactions with no subsystem (part 4 of 5)
Organism: Pseudomonas aeruginosa PAO1
888 reactions and 802 genes.

514. L-Homoserine:NADP+ oxidoreductase (RR00988)
   NADP+ + L-Homoserine <=> L-Aspartate 4-semialdehyde + H+ + NADPH  (cytosol)
   Genes: hom [PA3736]

515. ATP:L-homoserine O-phosphotransferase (IR00986)
   ATP + L-Homoserine => H+ + ADP + O-Phospho-L-homoserine  (cytosol)
   Genes: thrH [PA1757] or thrB [PA5495]

516. O-Phospho-L-homoserine phospho-lyase (adding water) (IR00890)
   O-Phospho-L-homoserine + H2O => Orthophosphate + L-Threonine  (cytosol)
   Genes: thrC [PA3735]

517. Threonyl-tRNA synthetase (IR10059)
   tRNA(Thr) + ATP + L-Threonine => Pyrophosphate + AMP + L-Threonyl-tRNA(Thr)  (cytosol)
   Genes: thrS [PA2744]

518. L-threonine ammonia-lyase (IR00642)
   L-Threonine => 2-Oxobutanoate + NH4+  (cytosol)
   Genes: ilvA1 [PA0331] or cbpD [PA0852] or ilvA2 [PA1326] or PA2683

519. ferredoxin-NADP reductase (RR09957)
   H+ + NADP+ + ferrodoxin (reduced form 4:2) <=> NADPH + ferrodoxin (oxidized form 4:2)  (cytosol)
   Genes: fpr [PA3397]

520. ATP:(d)GMP phosphotransferase (RR00171)
   GMP + ATP <=> ADP + GDP  (cytosol)
   Genes: gmk [PA5336]

521. Guanosine 5'-monophosphate phosphohydrolase (IR00777)
   GMP + H2O => Orthophosphate + Guanosine  (cytosol)
   Genes: surE [PA3625]

522. Guanosine ribohydrolase (IR00917)
   Guanosine + H2O => D-Ribose + Guanine  (cytosol)
   Genes: nuh [PA0143]

523. Guanine aminohydrolase (IR00916)
   H+ + Guanine + H2O => Xanthine + NH4+  (cytosol)
   Genes: PA1521

524. Xanthosine 5'-phosphate phosphohydrolase (IR01570)
   Xanthosine 5'-phosphate + H2O => Xanthosine + Orthophosphate  (cytosol)
   Genes: surE [PA3625]

525. Xanthosine ribohydrolase (IR01181)
   Xanthosine + H2O => Xanthine + D-Ribose  (cytosol)
   Genes: nuh [PA0143]

526. Inosine 5'-monophosphate phosphohydrolase (IR03583)
   IMP + H2O => Orthophosphate + Inosine  (cytosol)
   Genes: surE [PA3625]

527. Succinyl-CoA:acetyl-CoA C-acyltransferase (R) (IR04882)
   3-Oxoadipyl-CoA + CoA => Acetyl-CoA + Succinyl-CoA  (cytosol)
   Genes: PA2940 or foaB [PA3013] or pcaF [PA0228]

528. 5-Aminopentanoate:2-oxoglutarate aminotransferase (IR01266)
   2-Oxoglutarate + 5-Aminopentanoate => 5-Oxopentanoate + L-Glutamate  (cytosol)
   Genes: PA0266

529. Glutarate-semialdehyde:NAD+ oxidoreductase (IR01347)
   NAD+ + 5-Oxopentanoate + H2O => 2 H+ + Glutarate + NADH  (cytosol)
   Genes: gabD [PA0265]

530. Glutarate:CoA ligase (ADP-forming) (IR01348)
   ATP + Glutarate + CoA => Orthophosphate + Glutaryl-CoA + ADP  (cytosol)

531. Glutaryl-CoA:(acceptor) 2,3-oxidoreductase (decarboxylating) (IR01420)
   FAD + H+ + Glutaryl-CoA => FADH2 + Crotonoyl-CoA + CO2  (cytosol)
   Genes: gcdH [PA0447]

532. (S)-3-Hydroxybutanoyl-CoA hydro-lyase (RR03886)
   (S)-3-Hydroxybutanoyl-CoA <=> Crotonoyl-CoA + H2O  (cytosol)
   Genes: faoA [PA3014] or liuC [PA2013] or PA0744 or PA1748 or PA1821

533. L-erythro-4-Hydroxyglutamate:2-oxoglutarate aminotransferase (IR04173)
   L-erythro-4-Hydroxyglutamate + H+ + 2-Oxoglutarate => D-4-Hydroxy-2-oxoglutarate + L-Glutamate  (cytosol)

534. D-Lysine:2-oxoglutarate aminotransferase (IR09746)
   2-Oxoglutarate + D-Lysine => 6-Amino-2-oxohexanoate + D-Glutamate  (cytosol)
   Genes: PA3139

535. 6-Amino-2-oxohexanoate >=< delta1-Piperideine-2-carboxylate + H2O (RR02327)
   6-Amino-2-oxohexanoate <=> delta1-Piperideine-2-carboxylate + H2O  (cytosol)
   Genes: PA3139

536. L-Pipecolate:NAD+ 2-oxidoreductase (R) (IR05590)
   H+ + NADH + delta1-Piperideine-2-carboxylate => NAD+ + L-Pipecolate  (cytosol)
   Genes: PA1252

537. L-Pipecolate:oxygen 1,6-oxidoreductase (IR01215)
   Oxygen + L-Pipecolate => H2O2 + 2,3,4,5-Tetrahydropyridine-2-carboxylate  (cytosol)
   Genes: PA1028

538. 2,3,4,5-Tetrahydropyridine-2-carboxylate + H2O >=<L-2-Aminoadipate 6-semialdehyde (RR01284)
   2,3,4,5-Tetrahydropyridine-2-carboxylate + H2O <=> L-2-Aminoadipate 6-semialdehyde  (cytosol)

539. L-2-Aminoadipate-6-semialdehyde:NAD+ 6-oxidoreductase (IR01758)
   NAD+ + L-2-Aminoadipate 6-semialdehyde + H2O => H+ + L-2-Aminoadipate + NADH  (cytosol)
   Genes: PA5312 or PA0219 or exaC [PA1984] or PA4022 or PA4073 or PA4189 or PA4899 or PA1027

540. L-2-Aminoadipate:2-oxoglutarate aminotransferase (IR01087)
   H+ + 2-Oxoglutarate + L-2-Aminoadipate => 2-Oxoadipate + L-Glutamate  (cytosol)

541. 2-Oxoadipate:lipoamde 2-oxidoreductase(decarboxylating andacceptor-succinylating) (IR03796)
   NAD+ + 2-Oxoadipate + CoA => 2 H+ + Glutaryl-CoA + CO2 + NADH  (cytosol)
   Genes: sucA [PA1585]

542. Taurine, 2-oxoglutarate:O2 oxidoreductase (sulfite-forming) (IR02774)
   Oxygen + 2-Oxoglutarate + Taurine => Sulfite + Succinate + H+ + Aminoacetaldehyde + CO2  (cytosol)
   Genes: PA2310 or tauD [PA3935]

543. Putrescine:2-oxoglutarate aminotransferase (IR03607)
   Putrescine + 2-Oxoglutarate => 4-Aminobutanal + L-Glutamate  (cytosol)
   Genes: spuC [PA0299]

544. 5-Methylthio-5-deoxy-D-ribose-1-phosphate ketol-isomerase (RR02464)
   5-Methylthio-D-ribose 1-phosphate <=> 5-Methylthio-5-deoxy-D-ribulose 1-phosphate  (cytosol)
   Genes: PA3169

545. MDRPD (IR04238)
   5-Methylthio-5-deoxy-D-ribulose 1-phosphate => 2,3-diketo5-methylthio-1-phosphopentane + H2O  (cytosol)
   Genes: PA1683

546. enolase-phosphatase E-1 (IR10053)
   2,3-diketo5-methylthio-1-phosphopentane + H2O => Orthophosphate + 2 H+ + 1,2-dihydroxy-3-keto-5-methylthiopentene  (cytosol)
   Genes: masA [PA1685]

547. 1,2-dihydroxy-3-keto-5-methylthiopentene dioxygenase (3-methylthiopropionate) (IR10025)
   Oxygen + 1,2-dihydroxy-3-keto-5-methylthiopentene => Formate + 3-(Methylthio)propionic acid + CO  (cytosol)
   Genes: PA1684

548. 1,2-dihydroxy-3-keto-5-methylthiopentene dioxygenase (2-keto-4-methylthiobutyrate) (IR09949)
   Oxygen + 1,2-dihydroxy-3-keto-5-methylthiopentene => Formate + 2-keto-4-methylthiobutyrate  (cytosol)
   Genes: PA1684

549. C4-homoserine lactone acylase (IR09924)
   N-Butyryl-L-homoserine lactone + H2O => homoserine lactone + Butanoate + H+  (cytosol)
   Genes: pvdQ [PA2385]

550. Butyryl-[acyl-carrier protein]:malonyl-[acyl-carrier-protein]C-acyltransferase (decarboxylating) (IR09642)
   H+ + Butyryl-[acyl-carrier protein] + Malonyl-[acyl-carrier protein] => 3-Oxohexanoyl-[acyl-carrier protein] + acyl carrier protein + CO2  (cytosol)
   Genes: fabB [PA1609]

551. (3R)-3-Hydroxyhexanoyl-[acyl-carrier-protein]:NADP+ oxidoreductase (IR09652)
   3-Oxohexanoyl-[acyl-carrier protein] + H+ + NADPH => (R)-3-Hydroxyhexanoyl-[acp] + NADP+  (cytosol)
   Genes: fabG [PA2967] or PA4786 or PA1470

552. (3R)-3-Hydroxyhexanoyl-[acyl-carrier-protein] hydro-lyase (IR09655)
   (R)-3-Hydroxyhexanoyl-[acp] => trans-Hex-2-enoyl-[acp] + H2O  (cytosol)
   Genes: fabA [PA1610] or fabZ [PA3645]

553. Hexanoyl-[acyl-carrier protein]:oxoacyl- and enoyl-reducing and thioester-hydrolysing) (IR09621)
   H+ + trans-Hex-2-enoyl-[acp] + NADH => NAD+ + Hexanoyl-[acyl-carrier protein]  (cytosol)
   Genes: fabI [PA1806]

554. Hexanoyl-[acyl-carrier protein]:malonyl-[acyl-carrier-protein] C-acyltransferase (IR09620)
   H+ + Hexanoyl-[acyl-carrier protein] + Malonyl-[acyl-carrier protein] => acyl carrier protein + 3-Oxooctanoyl-[acyl-carrier protein] + CO2  (cytosol)
   Genes: fabB [PA1609]

555. (3R)-3-Hydroxyoctanoyl-[acyl-carrier-protein]:NADP+ oxidoreductase (IR09633)
   3-Oxooctanoyl-[acyl-carrier protein] + H+ + NADPH => NADP+ + (R)-3-Hydroxyoctanoyl-[acyl-carrier protein]  (cytosol)
   Genes: fabG [PA2967] or PA4786 or PA1470

556. (3R)-3-Hydroxyoctanoyl-[acyl-carrier-protein] hydro-lyase (IR09659)
   (R)-3-Hydroxyoctanoyl-[acyl-carrier protein] => trans-Oct-2-enoyl-[acp] + H2O  (cytosol)
   Genes: fabA [PA1610] or fabZ [PA3645]

557. Octanoyl-[acyl-carrier protein]:malonyl-CoA C-acyltransferase(decarboxylating, oxoacyl- and enoyl-reducing and thioester-hydrolysing) (IR09658)
   H+ + trans-Oct-2-enoyl-[acp] + NADH => NAD+ + Octanoyl-[acyl-carrier protein]  (cytosol)
   Genes: fabI [PA1806]

558. Octanoyl-[acyl-carrier protein]:malonyl-[acyl-carrier-protein]   C-acyltransferase (decarboxylating) (IR09650)
   H+ + Malonyl-[acyl-carrier protein] + Octanoyl-[acyl-carrier protein] => acyl carrier protein + 3-oxodecanoyl-ACP + CO2  (cytosol)
   Genes: fabB [PA1609]

559. (3R)-3-Hydroxydecanoyl-[acyl-carrier-protein]:NADP+ oxidoreductase (IR09645)
   H+ + 3-oxodecanoyl-ACP + NADPH => (R)-3-Hydroxydecanoyl-[acyl-carrier protein] + NADP+  (cytosol)
   Genes: fabG [PA2967] or PA4786 or PA1470

560. (3R)-3-Hydroxydecanoyl-[acyl-carrier-protein] hydro-lyase (IR09666)
   (R)-3-Hydroxydecanoyl-[acyl-carrier protein] => trans-Dec-2-enoyl-[acyl-carrier protein] + H2O  (cytosol)
   Genes: fabA [PA1610] or fabZ [PA3645]

561. Decanoyl-[acyl-carrier protein]:malonyl-CoA C-acyltransferase(decarboxylating, oxoacyl- and enoyl-reducing and thioester-hydrolysing) (IR09638)
   trans-Dec-2-enoyl-[acyl-carrier protein] + H+ + NADH => NAD+ + Decanoyl-[acyl-carrier protein]  (cytosol)
   Genes: fabI [PA1806]

562. Decanoyl-[acyl-carrier protein]:malonyl-[acyl-carrier-protein] C-acyltransferase (IR09630)
   H+ + Decanoyl-[acyl-carrier protein] + Malonyl-[acyl-carrier protein] => acyl carrier protein + 3-Oxododecanoyl-[acyl-carrier protein] + CO2  (cytosol)
   Genes: fabB [PA1609]

563. (3R)-3-Hydroxydodecanoyl-[acyl-carrier-protein]:NADP+ oxidoreductase (IR09629)
   3-Oxododecanoyl-[acyl-carrier protein] + H+ + NADPH => (R)-3-Hydroxydodecanoyl-[acyl-carrier protein] + NADP+  (cytosol)
   Genes: fabG [PA2967] or PA4786 or PA1470

564. (3R)-3-Hydroxydodecanoyl-[acyl-carrier-protein] hydro-lyase (IR09648)
   (R)-3-Hydroxydodecanoyl-[acyl-carrier protein] => trans-Dodec-2-enoyl-[acyl-carrier protein] + H2O  (cytosol)
   Genes: fabA [PA1610] or fabZ [PA3645]

565. Dodecanoyl-[acyl-carrier protein]: malonyl-CoA C-acyltransferase(decarboxylating, oxoacyl- and enoyl-reducing andthioester-hydrolysing) (IR09622)
   trans-Dodec-2-enoyl-[acyl-carrier protein] + H+ + NADH => NAD+ + Dodecanoyl-ACP (n-C12:0ACP)  (cytosol)
   Genes: fabI [PA1806]

566. trans-Dec-2-enoyl-[acyl-carrier protein] - trans-Dec-2-enoyl-[acyl-carrier protein] isomerase (IR10371)
   trans-Dec-2-enoyl-[acyl-carrier protein] => cis-3-Decenoyl-[acyl-carrier protein]  (cytosol)
   Genes: fabA [PA1610]

567. cis-3-Decenoyl-[acyl-carrier protein]:malonyl-[acyl-carrier-protein] C-acyltransferase (IR09689)
   H+ + cis-3-Decenoyl-[acyl-carrier protein] + Malonyl-[acyl-carrier protein] => acyl carrier protein + cis-3-oxo-dodec-5-enoyl-ACP + CO2  (cytosol)
   Genes: fabB [PA1609]

568. (3R)-3-Hydroxy-cis-dodec-5-enoyl-[acyl-carrier-protein]:NADP+ oxidoreductase (IR09690)
   H+ + cis-3-oxo-dodec-5-enoyl-ACP + NADPH => R-3-hydroxy-(5Z)-dodecenoyl-ACP + NADP+  (cytosol)
   Genes: fabG [PA2967] or PA4786 or PA1470

569. (3R)-3-Hydroxy-cis-dodec-5-enoyl-[acyl-carrier-protein] hydro-lyase (IR09691)
   R-3-hydroxy-(5Z)-dodecenoyl-ACP => trans,cis-Dodec-2,5-dienoyl-acp + H2O  (cytosol)
   Genes: fabA [PA1610] or fabZ [PA3645]

570. trans,cis-Dodec-2,5-dienoyl-acp 2-reductase (IR09692)
   trans,cis-Dodec-2,5-dienoyl-acp + H+ + NADH => NAD+ + cis-5-dodecenoyl-acp  (cytosol)
   Genes: fabI [PA1806]

571. cis-5-dodecenoyl-[acyl-carrier protein]:malonyl-[acyl-carrier-protein] C-acyltransferase (IR09693)
   cis-5-dodecenoyl-acp + H+ + Malonyl-[acyl-carrier protein] => acyl carrier protein + cis-3-oxo-tetradec-7-enoyl-ACP + CO2  (cytosol)
   Genes: fabB [PA1609]

572. (3R)-3-Hydroxy-cis-tetradec-7-enoyl-[acyl-carrier-protein]:NADP+ oxidoreductase (IR09694)
   H+ + NADPH + cis-3-oxo-tetradec-7-enoyl-ACP => R-3-hydroxy-(7Z)-tetradecenoyl-ACP + NADP+  (cytosol)
   Genes: fabG [PA2967] or PA4786 or PA1470

573. (3R)-3-Hydroxy-cis-tetradec-7-enoyl-[acyl-carrier-protein] hydro-lyase (IR09695)
   R-3-hydroxy-(7Z)-tetradecenoyl-ACP => trans,cis-tetradec-2,7-dienoyl-acp + H2O  (cytosol)
   Genes: fabA [PA1610] or fabZ [PA3645]

574. trans,cis-tetradec-2,7-dienoyl-acp 2-reductase (IR09696)
   trans,cis-tetradec-2,7-dienoyl-acp + H+ + NADH => NAD+ + cis-7-tetradecenoyl-acp  (cytosol)
   Genes: fabI [PA1806]

575. cis-7-tetradecenoyl-[acyl-carrier protein]:malonyl-[acyl-carrier-protein] C-acyltransferase (IR09697)
   cis-7-tetradecenoyl-acp + Malonyl-[acyl-carrier protein] => acyl carrier protein + H+ + cis-3-oxo-hexadec-9-enoyl-ACP + CO2  (cytosol)
   Genes: fabB [PA1609]

576. (3R)-3-Hydroxy-cis-hexadec-9-enoyl-[acyl-carrier-protein]:NADP+ oxidoreductase (IR09698)
   H+ + cis-3-oxo-hexadec-9-enoyl-ACP + NADPH => R-3-hydroxy-(9Z)-hexadecenoyl-ACP + NADP+  (cytosol)
   Genes: fabG [PA2967] or PA4786 or PA1470

577. (3R)-3-Hydroxy-cis-hexadec-9-enoyl-[acyl-carrier-protein] hydro-lyase (IR09699)
   R-3-hydroxy-(9Z)-hexadecenoyl-ACP => trans,cis-hexadec-2,9-dienoyl-acp + H2O  (cytosol)
   Genes: fabA [PA1610] or fabZ [PA3645]

578. trans,cis-hexadec-2,9-dienoyl-acp 2-reductase (IR09700)
   trans,cis-hexadec-2,9-dienoyl-acp + H+ + NADH => NAD+ + cis-9-hexadecenoyl-acp  (cytosol)
   Genes: fabI [PA1806]

579. cis-9-hexadecenoyl-[acyl-carrier protein]:malonyl-[acyl-carrier-protein] C-acyltransferase (IR09701)
   H+ + cis-9-hexadecenoyl-acp + Malonyl-[acyl-carrier protein] => acyl carrier protein + cis-3-oxo-oxadec-11-enoyl-ACP + CO2  (cytosol)
   Genes: fabB [PA1609]

580. (3R)-3-Hydroxy-cis-octadec-11-enoyl-[acyl-carrier-protein]:NADP+ oxidoreductase (IR09702)
   H+ + NADPH + cis-3-oxo-oxadec-11-enoyl-ACP => R-3-hydroxy-(11Z)-octadecenoyl-ACP + NADP+  (cytosol)
   Genes: fabG [PA2967] or PA4786 or PA1470

581. (3R)-3-Hydroxy-cis-octadec-11-enoyl-[acyl-carrier-protein] hydro-lyase (IR09703)
   R-3-hydroxy-(11Z)-octadecenoyl-ACP => trans,cis-octadec-2,11-dienoyl-acp + H2O  (cytosol)
   Genes: fabA [PA1610] or fabZ [PA3645]

582. trans,cis-octadec-2,11-dienoyl-acp 2-reductase (IR09704)
   trans,cis-octadec-2,11-dienoyl-acp + H+ + NADH => NAD+ + cis-11-octadecenoyl-acp  (cytosol)
   Genes: fabI [PA1806]

583. (3S)-3-Hydroxydecanoyl-[acyl-carrier-protein]:NADP+ oxidoreductase (IR10331)
   H+ + 3-oxodecanoyl-ACP + NADPH => (S)-3-Hydroxydecanoyl-[acyl-carrier protein] + NADP+  (cytosol)
   Genes: rhlG [PA3387]

584. rhamnosyltransferase chain A (IR10332)
   2 (S)-3-Hydroxydecanoyl-[acyl-carrier protein] => acyl carrier protein + (3S)-hydroxydecanoyl-(3S)-hydroxydecanoyl-ACP  (cytosol)
   Genes: rhlA [PA3479]

585. 3'-hydroxy-decanoyl-3-hydroxydecanoate-acp lyase (IR10333)
   (3S)-hydroxydecanoyl-(3S)-hydroxydecanoyl-ACP + H2O => acyl carrier protein + 3-hydroxydecanoyl-3-hydroxydecanoate  (cytosol)

586. alginate o-acetyltransferase (IR09927)
   Epimerized Alginate Dimer + Acetyl-ACP => acyl carrier protein + Acetylated Alginate  (cytosol)
   Genes: algJ [PA3549] or algI [PA3548] or algF [PA3550]

587. (3R)-3-Hydroxytetradecanoyl-[acyl-carrier-protein]:NADP+ oxidoreductase (IR09653)
   H+ + NADPH + 3-Oxotetradecanoyl-[acyl-carrier protein] => R-3-hydroxy-myristoyl-ACP + NADP+  (cytosol)
   Genes: fabG [PA2967] or PA4786 or PA1470

588. (3R)-3-Hydroxymyristoyl-[acyl-carrier-protein] hydro-lyase (IR09651)
   R-3-hydroxy-myristoyl-ACP => Tetradecenoyl-ACP (n-C14:1ACP) + H2O  (cytosol)
   Genes: fabA [PA1610] or fabZ [PA3645]

589. Myristoyl-[acyl-carrier protein] synthase (IR09644)
   H+ + Tetradecenoyl-ACP (n-C14:1ACP) + NADH => NAD+ + Myristoyl-ACP (n-C14:0ACP)  (cytosol)
   Genes: fabI [PA1806]

590. Tetradecanoyl-[acyl-carrier-protein]:malonyl-[acyl-carrier-protein]  C-acyltransferase (IR09680)
   H+ + Myristoyl-ACP (n-C14:0ACP) + Malonyl-[acyl-carrier protein] => acyl carrier protein + 3-Oxohexadecanoyl-[acyl-carrier protein] + CO2  (cytosol)
   Genes: fabB [PA1609]

591. (3R)-3-Hydroxyhexadecanoyl-[acyl-carrier-protein]:NADP+ oxidoreductase (IR09681)
   3-Oxohexadecanoyl-[acyl-carrier protein] + H+ + NADPH => R-3-hydroxy-hexadecanoyl-ACP + NADP+  (cytosol)
   Genes: fabG [PA2967] or PA4786 or PA1470

592. (3R)-3-Hydroxyhexadecanoyl-[acyl-carrier-protein] hydro-lyase (IR09682)
   R-3-hydroxy-hexadecanoyl-ACP => Hexadecenoyl-ACP (n-C16:1ACP) + H2O  (cytosol)
   Genes: fabA [PA1610] or fabZ [PA3645]

593. Palmitoyl-[acyl-carrier protein] synthase (RR09683)
   Hexadecenoyl-ACP (n-C16:1ACP) + H+ + NADH <=> NAD+ + Palmitoyl-ACP (n-C16:0ACP)  (cytosol)

594. Hexadecanoyl-[acyl-carrier-protein]:malonyl-[acyl-carrier-protein]  C-acyltransferase (IR09684)
   Palmitoyl-ACP (n-C16:0ACP) + H+ + Malonyl-[acyl-carrier protein] => acyl carrier protein + CO2 + 3-Oxooctadecanoyl-[acyl-carrier protein]  (cytosol)
   Genes: fabB [PA1609]

595. (3R)-3-Hydroxyhexadecanoyl-[acyl-carrier-protein]:NADP+ oxidoreductase (IR09685)
   H+ + NADPH + 3-Oxooctadecanoyl-[acyl-carrier protein] => R-3-hydroxy-octadecanoyl-ACP + NADP+  (cytosol)
   Genes: fabG [PA2967] or PA4786 or PA1470

596. (3R)-3-Hydroxyoctadecanoyl-[acyl-carrier-protein] hydro-lyase (IR09686)
   R-3-hydroxy-octadecanoyl-ACP => Octadecenoyl-ACP (n-C18:1ACP) + H2O  (cytosol)
   Genes: PA4198

597. Octadecanoyl-[acyl-carrier protein] synthase (IR09687)
   H+ + Octadecenoyl-ACP (n-C18:1ACP) + NADH => Octadecanoyl-ACP + NAD+  (cytosol)
   Genes: PA4198

598. (3R)-3-Hydroxyoctadecanoyl-[acyl-carrier-protein] hydro-lyase (IR09965)
   R-3-hydroxy-octadecanoyl-ACP => trans-Octadec-2-enoyl-[acyl-carrier-protein] + H2O  (cytosol)
   Genes: fabA [PA1610] or fabZ [PA3645]

599. Octadecanoyl-[acyl-carrier protein]:malonyl-CoA  C-acyltransferase (IR10039)
   H+ + NADH + trans-Octadec-2-enoyl-[acyl-carrier-protein] => Octadecanoyl-ACP + NAD+  (cytosol)
   Genes: fabI [PA1806]

600. S-2-hydroxymyristoyl-ACP synthase (IR09892)
   Oxygen + 2 Myristoyl-ACP (n-C14:0ACP) => 2 S-2-hydroxymyristoyl-[acyl-carrier protein]  (cytosol)
   Genes: lpxO1 [PA4512] or lpxO2 [PA0936]

601. O3-Acetyl-L-serine acetate-lyase (adding hydrogen sulfide) (IR01775)
   O-Acetyl-L-serine + Thiosulfate + H+ => Acetate + S-Sulfo-L-cysteine  (cytosol)
   Genes: cysM [PA0932]

602. L-serine ammonia-lyase (IR03538)
   L-Serine => Pyruvate + NH4+  (cytosol)
   Genes: sdaB [PA5379] or sdaA [PA2443] or ilvA1 [PA0331] or PA0851 or ilvA2 [PA1326] or PA2683

603. Seryl-tRNA synthetase (IR10006)
   L-Serine + ATP + tRNA(Ser) => Pyrophosphate + AMP + L-Seryl-tRNA(Ser)  (cytosol)
   Genes: serS [PA2612]

604. 5,10-Methylenetetrahydrofolate:NADP+ oxidoreductase (RR00771)
   5,10-Methylenetetrahydrofolate + NADP+ <=> 5,10-Methenyltetrahydrofolate + H+ + NADPH  (cytosol)
   Genes: folD [PA1796]

605. 5,10-Methenyltetrahydrofolate 5-hydrolase(decyclizing) (RR00902)
   5,10-Methenyltetrahydrofolate + H2O <=> 10-Formyltetrahydrofolate  (cytosol)
   Genes: folD [PA1796]

606. 10-Formyltetrahydrofolate amidohydrolase (IR00597)
   10-Formyltetrahydrofolate + H2O => Formate + H+ + Tetrahydrofolate  (cytosol)
   Genes: purU2 [PA5420] or purU1 [PA4314]

607. 5-Methyltetrahydrofolate:NADP+ oxidoreductase (IR05151)
   H+ + 5,10-Methylenetetrahydrofolate + NADH => NAD+ + 5-Methyltetrahydrofolate  (cytosol)
   Genes: metF [PA0430]

608. 5,10-Methylenetetrahydrofolate:3-methyl-2-oxobutanoatehydroxymethyltransferase (IR00776)
   3-Methyl-2-oxobutanoate + 5,10-Methylenetetrahydrofolate + H2O => 2-Dehydropantoate + Tetrahydrofolate  (cytosol)
   Genes: panB [PA4729]

609. (R)-Pantoate:NADP+ 2-oxidoreductase (RR01408)
   (R)-Pantoate + NADP+ <=> 2-Dehydropantoate + H+ + NADPH  (cytosol)
   Genes: panE [PA4397] or PA1752

610. Histidyl-tRNA synthetase (IR10031)
   tRNA(His) + ATP + L-Histidine => L-Histidyl-tRNA(His) + Pyrophosphate + AMP  (cytosol)
   Genes: hisS [PA3802]

611. Isoleucyl-tRNA synthetase (IR09968)
   tRNA(Ile) + L-Isoleucine + ATP => Pyrophosphate + AMP + L-Isoleucyl-tRNA(Ile)  (cytosol)
   Genes: ileS [PA4560]

612. Leucyl-tRNA synthetase (IR09969)
   tRNA(Leu) + ATP + L-Leucine => Pyrophosphate + AMP + L-Leucyl-tRNA(Leu)  (cytosol)
   Genes: leuS [PA3987]

613. Lysyl-tRNA synthetase (IR09970)
   tRNA(Lys) + ATP + L-Lysine => Pyrophosphate + AMP + L-Lysyl-tRNA (Lys)  (cytosol)
   Genes: lysS [PA3700]

614. Prolyl-tRNA synthetase (IR09999)
   tRNA(Pro) + L-Proline + ATP => Pyrophosphate + AMP + L-Prolyl-tRNA(Pro)  (cytosol)
   Genes: proS [PA0956]

615. Valyl-tRNA synthetase (IR10049)
   ATP + tRNA(Val) + L-Valine => L-Valyl-tRNA(Val) + Pyrophosphate + AMP  (cytosol)
   Genes: valS [PA3834]

616. L-Arginine iminohydrolase (IR00296)
   L-Arginine + H2O => NH4+ + L-Citrulline  (cytosol)
   Genes: arcA [PA5171]

617. L-Arginine carboxy-lyase (IR00307)
   L-Arginine + H+ => Agmatine + CO2  (cytosol)
   Genes: speA [PA4839] or ldcA [PA1818]

618. Agmatine amidinohydrolase (IR03609)
   Agmatine + H2O => Urea + Putrescine  (cytosol)
   Genes: gpuA [PA0288] or gbuA [PA1421]

619. Agmatine iminohydrolase (IR00857)
   Agmatine + H2O => N-Carbamoylputrescine + NH4+  (cytosol)
   Genes: aguA [PA0292]

620. N-carbamoylputrescine amidohydrolase (IR09925)
   N-Carbamoylputrescine + 2 H+ + H2O => NH4+ + Putrescine + CO2  (cytosol)
   Genes: aguB [PA0293]

621. Ornithine Decarboxylase (IR08934)
   L-Ornithine + H+ => Putrescine + CO2  (cytosol)
   Genes: speC [PA4519] or ldcA [PA1818]

622. L-Leucine:NAD+ oxidoreductase(deaminating) (RR00708)
   NAD+ + L-Leucine + H2O <=> 4-Methyl-2-oxopentanoate + H+ + NH4+ + NADH  (cytosol)
   Genes: ldh [PA3418]

623. 4-Methyl-2-oxopentanoate:NAD+ oxidoreductase(CoA-mehtylpropanoylating) (IR03777)
   4-Methyl-2-oxopentanoate + NAD+ + CoA => 3-Methylbutanoyl-CoA + NADH + CO2  (cytosol)
   Genes: lpdV [PA2250] and bkdA1 [PA2247] and bkdA2 [PA2248] and bkdB [PA2249]

624. 3-Methylbutanoyl-CoA:(acceptor) 2,3-oxidoreductase (IR02277)
   3-Methylbutanoyl-CoA + FAD => FADH2 + 3-Methylcrotonyl-CoA  (cytosol)
   Genes: PA2552 or PA2550 or PA2815

625. 3-Hydroxyisopentyl-CoA hydro-lyase (RR02299)
   3-Hydroxyisovaleryl-CoA <=> 3-Methylcrotonyl-CoA + H2O  (cytosol)
   Genes: faoA [PA3014] or liuC [PA2013] or PA0744 or PA1748 or PA1821

626. 3-Methylcrotonoyl-CoA:carbon-dioxide ligase (ADP-forming) (IR02300)
   HCO3- + ATP + 3-Methylcrotonyl-CoA => 3-Methylglutaconyl-CoA + Orthophosphate + H+ + ADP  (cytosol)
   Genes: liuB [PA2014] or liuD [PA2012]

627. (S)-3-Hydroxy-3-methylglutaryl-CoA hydro-lyase (RR01142)
   (S)-3-Hydroxy-3-methylglutaryl-CoA <=> 3-Methylglutaconyl-CoA + H2O  (cytosol)
   Genes: liuC [PA2013]

628. 3-Oxopropanoate:NAD+ oxidoreductase (decarboxylating,CoA-acetylating) (IR00406)
   NAD+ + 3-Oxopropanoate + CoA => Acetyl-CoA + CO2 + NADH  (cytosol)
   Genes: PA0130 or mmsA [PA3570] or PA0747

629. Succinate-semialdehyde:NADP+ oxidoreductase (IR00414)
   Succinate semialdehyde + NADP+ + H2O => Succinate + 2 H+ + NADPH  (cytosol)
   Genes: gabD [PA0265]

630. L-Valine:NAD+ oxidoreductase(deaminating) (RR03658)
   NAD+ + L-Valine + H2O <=> 3-Methyl-2-oxobutanoate + H+ + NH4+ + NADH  (cytosol)
   Genes: ldh [PA3418]

631. 3-Methyl-2-oxobutanoate:NAD+ oxidoreductase(CoA-mehtylpropanoylating) (IR00764)
   NAD+ + 3-Methyl-2-oxobutanoate + CoA => NADH + CO2 + 2-Methylpropanoyl-CoA  (cytosol)
   Genes: bkdA1 [PA2247] and bkdA2 [PA2248] and bkdB [PA2249] and lpdV [PA2250]

632. 2-Methylpropanoyl-CoA:(acceptor) 2,3-oxidoreductase (IR01534)
   FAD + 2-Methylpropanoyl-CoA => FADH2 + 2-Methylprop-2-enoyl-CoA  (cytosol)
   Genes: PA2550

633. (S)-3-Hydroxyisobutyryl-CoA hydro-lyase (IR02357)
   2-Methylprop-2-enoyl-CoA + H2O => (S)-3-Hydroxyisobutyryl-CoA  (cytosol)
   Genes: faoA [PA3014] or liuC [PA2013] or PA0744 or PA1748 or PA1821

634. (S)-3-Hydroxyisobutyryl-CoA hydrolase (IR04182)
   (S)-3-Hydroxyisobutyryl-CoA + H2O => (S)-3-Hydroxyisobutyrate + CoA  (cytosol)

635. 3-Hydroxy-2-methylpropanoate:NAD+ oxidoreductase (RR04183)
   NAD+ + (S)-3-Hydroxyisobutyrate <=> (S)-Methylmalonate semialdehyde + H+ + NADH  (cytosol)
   Genes: PA3312 or mmsB [PA3569] or PA5188 or faoA [PA3014] or PA2554 or PA0743 or PA1576 or PA1737

636. (S)-Methylmalonate semialdehyde:NAD+ oxidoreductase(CoA-propanoylating) (IR00589)
   NAD+ + (S)-Methylmalonate semialdehyde + CoA => Propanoyl-CoA + H+ + CO2 + NADH  (cytosol)
   Genes: PA0130 or mmsA [PA3570] or PA0747

637. Propanoyl-CoA:(acceptor) 2,3-oxidoreductase (RR00579)
   Propanoyl-CoA + FAD + 4 H+ <=> FADH2 + Propenoyl-CoA  (cytosol)
   Genes: PA2550

638. 3-Hydroxypropionyl-CoA hydro-lyase (RR03900)
   3-Hydroxypropionyl-CoA <=> Propenoyl-CoA + H2O  (cytosol)
   Genes: faoA [PA3014] or liuC [PA2013] or PA0744 or PA1748 or PA1821

639. Propinol adenylate:CoA ligase (AMP-forming) (RR00581)
   Propinol adenylate + CoA <=> AMP + Propanoyl-CoA + 2 H+  (cytosol)
   Genes: acsB [PA4733] or acsA [PA0887] or PA3568 or PA2555

640. Propanoyl-CoA:carbon-dioxide ligase (ADP-forming) (IR01040)
   HCO3- + Propanoyl-CoA + ATP => (S)-2-Methyl-3-oxopropanoyl-CoA + Orthophosphate + H+ + ADP  (cytosol)
   Genes: (liuD [PA2012] or liuB [PA2014]) or (accD [PA3112] and accA [PA3639])

641. (S)-Methylmalonate semialdehyde:NAD+ oxidoreductase (IR03961)
   NAD+ + (S)-Methylmalonate semialdehyde + H2O => Methylmalonate + H+ + NADH  (cytosol)
   Genes: PA5312 or PA0219 or exaC [PA1984] or PA4022 or PA4073 or PA4189 or PA4899 or PA1027

642. 2-Phosphonoacetaldehyde phosphonohydrolase (IR00442)
   Phosphonoacetaldehyde + H2O => Acetaldehyde + Orthophosphate  (cytosol)
   Genes: phnX [PA1311]

643. N2-Succinyl-L-glutamate 5-semialdehyde:NAD+ oxidoreductase (RR04170)
   NAD+ + N2-Succinyl-L-glutamate 5-semialdehyde + H2O <=> N2-Succinyl-L-glutamate + 2 H+ + NADH  (cytosol)
   Genes: aruD [PA0898]

644. N2-Succinyl-L-glutamate + H2O >=< L-Glutamate + Succinate (IR00222)
   N2-Succinyl-L-glutamate + H2O => Succinate + L-Glutamate  (cytosol)
   Genes: aruE [PA0901]

645. (S)-3-Hydroxytetradecanoyl-CoA hydro-lyase (RR04086)
   (S)-3-Hydroxytetradecanoyl-CoA <=> trans-Tetradec-2-enoyl-CoA + H2O  (cytosol)
   Genes: faoA [PA3014] or liuC [PA2013] or PA0744 or PA1748 or PA1821

646. 4-Carboxymuconolactone carboxy-lyase (RR02006)
   2-Carboxy-2,5-dihydro-5-oxofuran-2-acetate + H+ <=> 2-Oxo-2,3-dihydrofuran-5-acetate + CO2  (cytosol)
   Genes: pcaC [PA0232] or PA4486

647. 2-Oxo-2,5-dihydrofuran-5-acetate delta3-delat2-isomerase (RR02374)
   2,5-Dihydro-5-oxofuran-2-acetate <=> 2-Oxo-2,3-dihydrofuran-5-acetate  (cytosol)
   Genes: catC [PA2508]

648. 4-Carboxymethylbut-3-en-4-olide enol-lactonohydrolase (RR01726)
   2-Oxo-2,3-dihydrofuran-5-acetate + H2O <=> H+ + 3-Oxoadipate  (cytosol)
   Genes: pcaD [PA0231]

649. Palmitate:CoA ligase (AMP-forming) (RR00812)
   ATP + Palmitate + CoA <=> Palmitoyl-CoA + Pyrophosphate + AMP  (cytosol)
   Genes: (PA1288 or PA4589) and (fadD1 [PA3299] or fadD2 [PA3300])

650. Palmitoyl-CoA:oxygen 2-oxidoreductase (IR00811)
   Palmitoyl-CoA + FAD => FADH2 + trans-Hexadec-2-enoyl-CoA  (cytosol)
   Genes: PA2552 or PA2550 or PA2815

651. (S)-3-Hydroxyhexadecanoyl-CoA hydro-lyase (RR04085)
   (S)-3-Hydroxyhexadecanoyl-CoA <=> trans-Hexadec-2-enoyl-CoA + H2O  (cytosol)
   Genes: faoA [PA3014] or liuC [PA2013] or PA0744 or PA1748 or PA1821

652. (S)-Hydroxyhexanoyl-CoA hydro-lyase (RR04095)
   (S)-Hydroxyhexanoyl-CoA <=> trans-Hex-2-enoyl-CoA + H2O  (cytosol)
   Genes: faoA [PA3014] or liuC [PA2013] or PA0744 or PA1748 or PA1821

653. Hexanoyl-CoA:(acceptor) 2,3-oxidoreductase (RR04097)
   Hexanoyl-CoA + FAD <=> FADH2 + trans-Hex-2-enoyl-CoA  (cytosol)
   Genes: PA5020 or PA2815 or PA2550

654. 3-Isopropylmalate:NAD+ oxidoreductase (RR02468)
   NAD+ + 3-Isopropylmalate <=> 3-Carboxy-4-methyl-2-oxopentanoate + H+ + NADH  (cytosol)
   Genes: leuB [PA3118]

655. 4-Methyl-2-oxopentanoate + CO2 >=<3-Carboxy-4-methyl-2-oxopentanoate (R) (IR08155)
   3-Carboxy-4-methyl-2-oxopentanoate + H+ => 4-Methyl-2-oxopentanoate + CO2  (cytosol)

656. ATP:nucleoside-diphosphate phosphatransferase (RR02032)
   dIDP + ATP + H+ <=> dITP + ADP  (cytosol)
   Genes: ndk [PA3807]

657. ATP:polyphosphate phosphotransferase (RR00098)
   Pyrophosphate + ATP <=> Inorganic triphosphate + ADP  (cytosol)
   Genes: ppk [PA5242]

658. Cobalt-precorrin 6 + NADPH + H+ >=< Cobalt-dihydro-precorrin 6 +NADP+ (RR03162)
   H+ + NADPH + Cobalt-precorrin 6 <=> Cobalt-dihydro-precorrin 6 + NADP+  (cytosol)
   Genes: PA2909

659. (S)-3-Hydroxydodecanoyl-CoA hydro-lyase (RR02322)
   (S)-3-Hydroxydodecanoyl-CoA <=> 2-trans-Dodecenoyl-CoA + H2O  (cytosol)
   Genes: faoA [PA3014] or liuC [PA2013] or PA0744 or PA1748 or PA1821

660. succinate dehyrdogenase (RR04368)
   FADH2 + Ubiquinone-8 <=> FAD + Ubiquinol-8  (cytosol)
   Genes: sdhD [PA1582] or sdhB [PA1584] or sdhC [PA1581] or sdhA [PA1583]

661. Propanoate:CoA ligase (AMP-forming) (RR00827)
   ATP + 2 H+ + Propanoate <=> Propinol adenylate + Pyrophosphate  (cytosol)
   Genes: acsB [PA4733] or acsA [PA0887] or PA3568 or PA2555

662. D-Mannitol:NAD+ 2-oxidoreductase (RR00535)
   NAD+ + Mannitol <=> H+ + NADH + D-Fructose  (cytosol)
   Genes: mtlD [PA2342]

663. ATP:D-fructose 6-phosphotransferase (IR00453)
   ATP + D-Fructose => H+ + D-Fructose 6-phosphate + ADP  (cytosol)
   Genes: mtlZ [PA2344]

664. D-Glucuronolactone lactonohydrolase (RR03664)
   D-Glucuronolactone + H2O <=> H+ + D-Glucuronate  (cytosol)
   Genes: PA5312 or PA0219 or exaC [PA1984] or PA4022 or PA4073 or PA4189 or PA4899 or PA1027

665. (R,R)-Butane-2,3-diol:NAD+ oxidoreductase (RR01695)
   NAD+ + (R,R)-Butane-2,3-diol <=> H+ + (R)-Acetoin + NADH  (cytosol)
   Genes: PA4153

666. GDP-6-deoxy-D-mannose:NADP+ 4-oxidoreductase (RR01967)
   GDP-6-deoxy-D-mannose + NADP+ <=> H+ + NADPH + GDP-4-dehydro-6-deoxy-D-mannose  (cytosol)
   Genes: rmd [PA5454]

667. 2,4-dienoyl-CoA reductase (C10) (RR10046)
   H+ + NADPH + trans,trans-2,3,4,5-tetradehydroacyl-CoA (C10) <=> Trans-2,3-didehydroacyl-CoA (C10) + NADP+  (cytosol)
   Genes: fadH2 [PA4814] or fadH1 [PA3092]

668. (S)-Lactaldehyde:NAD+ oxidoreductase (RR00875)
   NAD+ + (S)-Lactaldehyde + H2O <=> 2 H+ + (S)-Lactate + NADH  (cytosol)
   Genes: PA5312 or PA0219 or exaC [PA1984] or PA4022 or PA4073 or PA4189 or PA4899 or PA1027

669. (S)-Lactate:ferricytochrome-c 2-oxidoreductase (IR03518)
   2 Ferricytochrome c + (S)-Lactate => Pyruvate + 2 H+ + 2 Ferrocytochrome c  (cytosol)
   Genes: lldA [PA2382] or lldD [PA4771]

670. Ferrocytochrome-c:oxygen oxidoreductase (R) (IR04851)
   2 H+ + Nitrite + Ferrocytochrome c => Ferricytochrome c + Nitric oxide + H2O  (cytosol)
   Genes: nirL [PA0514] and nirJ [PA0511] and nirF [PA0516] and nirS [PA0519]

671. nitric-oxide reductase (IR09983)
   2 Nitric oxide + Ubiquinol-8 => Ubiquinone-8 + Nitrous oxide + H2O  (cytosol)
   Genes: norB [PA0524] or norC [PA0523] or nirQ [PA0520] or PA0521 or PA0522 or PA0525

672. nitrous-oxide reductase precursor (IR09984)
   Ubiquinol-8 + Nitrous oxide => Ubiquinone-8 + Nitrogen + H2O  (cytosol)
   Genes: nosZ [PA3392]

673. Ferrocytochrome-c:hydrogen-peroxide oxidoreductase (IR00013)
   H2O2 + 2 H+ + 2 Ferrocytochrome c => 2 Ferricytochrome c + 2 H2O  (cytosol)
   Genes: ccpR [PA4587]

674. ATP:selenide, water phosphotransferase (RR02085)
   ATP + Selenide + H2O <=> AMP + Orthophosphate + Selenophosphate  (cytosol)
   Genes: selD [PA1642]

675. adenylate kinase (RR08879)
   AMP + ATP <=> 2 ADP  (cytosol)
   Genes: adk [PA3686]

676. Sedoheptulose 7-phosphate >=< D-Glycero-D-manno-heptose 7-phosphate (RR03031)
   Sedoheptulose 7-phosphate <=> D-Glycero-D-manno-heptose 7-phosphate  (cytosol)
   Genes: PA4425

677. ATP + D-Glycero-D-manno-heptose 7-phosphate >=< ADP +D-Glycero-D-manno-heptose 1,7-bisphosphate (IR03032)
   ATP + D-Glycero-D-manno-heptose 7-phosphate => H+ + ADP + D-Glycero-D-manno-heptose 1,7-bisphosphate  (cytosol)
   Genes: rfaE [PA4996]

678. D-Glycero-D-manno-heptose 1,7-bisphosphate + H2O >=<D-Glycero-D-manno-heptose 1-phosphate + Orthophosphate (IR03033)
   D-Glycero-D-manno-heptose 1,7-bisphosphate + H2O => D-Glycero-D-manno-heptose 1-phosphate + Orthophosphate  (cytosol)
   Genes: PA0006

679. ATP + D-Glycero-D-manno-heptose 1-phosphate >=< Pyrophosphate +ADP-D-glycero-D-manno-heptose (IR03030)
   D-Glycero-D-manno-heptose 1-phosphate + ATP + H+ => Pyrophosphate + ADP-D-glycero-D-manno-heptose  (cytosol)
   Genes: rfaE [PA4996]

680. ADP-D-glycero-D-manno-heptose 6-epimerase (IR02664)
   ADP-D-glycero-D-manno-heptose => ADP-L-glycero-D-manno-heptose  (cytosol)
   Genes: rfaD [PA3337] or rfaD [PA3337]

681. 2-Deoxy-D-ribose 5-phosphate + ADP >=< Deoxyribose + ATP (RR01593)
   H+ + 2-Deoxy-D-ribose 5-phosphate + ADP <=> Deoxyribose + ATP  (cytosol)
   Genes: rbsK [PA1950]

682. Pyridoxine:oxygen oxidoreductase (deaminating) (RR00942)
   Oxygen + Pyridoxine <=> H2O2 + Pyridoxal  (cytosol)
   Genes: pdxH [PA1049]

683. Pyridoxamine:oxygen oxidoreductase (deaminating) (RR00941)
   Pyridoxamine + Oxygen + H2O <=> H2O2 + NH4+ + Pyridoxal  (cytosol)
   Genes: pdxH [PA1049]

684. ATP:pyridoxal 5'-phosphotransferase (IR03497)
   ATP + Pyridoxal => H+ + ADP + Pyridoxal phosphate  (cytosol)
   Genes: pdxY [PA5516]

685. Pyridoxine 5-phosphate:oxygen oxidoreductase (deaminating) (RR00142)
   Oxygen + Pyridoxine phosphate <=> H2O2 + Pyridoxal phosphate  (cytosol)
   Genes: pdxH [PA1049]

686. 4a-hydroxytetrahydrobiopterin hydro-lyase (RR04081)
   (6R)-6-(L-erythro-1,2-Dihydroxypropyl)-5,6,7,8-tetrahydro-4a-hydroxypterin <=> (6R)-6-(L-erythro-1,2-Dihydroxypropyl)-7,8-dihydro-6H-pterin + H2O  (cytosol)
   Genes: phhB [PA0871]

687. 2-Nitropropane:oxygen 2-oxidoreductase (RR00018)
   Oxygen + 2 2-Nitropropane <=> 2 H+ + 2 Nitrite + 2 Acetone  (cytosol)
   Genes: PA1024

688. NTRIR2x (IR04366)
   5 H+ + Nitrite + 3 NADH => 3 NAD+ + NH4+ + 2 H2O  (cytosol)
   Genes: nirB [PA1781] or nirD [PA1780]

689. 5,6-Dihydrouracil amidohydrolase (RR01261)
   5,6-Dihydrouracil + H2O <=> H+ + 3-Ureidopropionate  (cytosol)
   Genes: dht [PA0441]

690. N-Carbamoyl-beta-alanine amidohydrolase (IR00560)
   2 H+ + 3-Ureidopropionate + H2O => NH4+ + CO2 + beta-Alanine  (cytosol)
   Genes: PA0444